AGORA2 Treponema denticola ASLM: Ubiquinone and other terpenoid-quinone biosynthesis
Organism: Treponema denticola ASLM
13 reactions.

1. Chorismate pyruvate lyase (CHRPL), EC 4.1.3.40
   chorismate => 4-hydroxybenzoate + Pyruvate  (cytosol)
   MetaNetX MNXR1161

2. Hydroxybenzoate octaprenyltransferase (HBZOPT), EC 2.5.1.39
   4-hydroxybenzoate + all-trans-Octaprenyl diphosphate => 3-Octaprenyl-4-hydroxybenzoate + Diphosphate  (cytosol)
   MetaNetX MNXR55621

3. Octaprenyl-hydroxybenzoate decarboxylase (OPHBDC), EC 4.1.1.-
   3-Octaprenyl-4-hydroxybenzoate + proton => 2-Octaprenylphenol + Carbon dioxide  (cytosol)
   MetaNetX MNXR3978

4. 2-Octaprenylphenol hydroxylase (anaerobic) (OPHHX3)
   2-Octaprenylphenol + 2 ATP + 3 Water + Nicotinamide adenine dinucleotide => 2-Octaprenyl-6-hydroxyphenol + 2 ADP + 3 proton + Nicotinamide adenine dinucleotide - reduced + 2 hydrogenphosphate  (cytosol)
   MetaNetX MNXR3981

5. 2-octaprenyl-6-hydroxyphenol methylase (OHPHM), EC 2.1.1.222, 2.1.1.64
   2-Octaprenyl-6-hydroxyphenol + S-Adenosyl-L-methionine => 2-Octaprenyl-6-methoxyphenol + S-Adenosyl-L-homocysteine + proton  (cytosol)
   MetaNetX MNXR3953

6. 2-octaprenyl-6-methoxyphenol hydroxylase (anaerobic) (OMPHHX3), EC 1.14.13.-
   2-Octaprenyl-6-methoxyphenol + 2 ATP + 3 Water + Nicotinamide adenine dinucleotide => 2-Octaprenyl-6-methoxy-1,4-benzoquinol + 2 ADP + 3 proton + Nicotinamide adenine dinucleotide - reduced + 2 hydrogenphosphate  (cytosol)

7. 2-Octaprenyl-6-methoxy-benzoquinol methylase (OMBZLM), EC 2.1.1.201
   2-Octaprenyl-6-methoxy-1,4-benzoquinol + S-Adenosyl-L-methionine => 2-Octaprenyl-3-methyl-6-methoxy- 1,4-benzoquinol + S-Adenosyl-L-homocysteine + proton  (cytosol)
   MetaNetX MNXR69584

8. 2-Octaprenyl-3-methyl-6-methoxy-1,4-benzoquinol hydroxylase (anaerobic) (OMMBLHX3), EC 1.14.13.-
   2-Octaprenyl-3-methyl-6-methoxy- 1,4-benzoquinol + 2 ATP + 3 Water + Nicotinamide adenine dinucleotide => 2-Octaprenyl-3-methyl-5-hydroxy-6-methoxy-1,4-benzoquinol + 2 ADP + 3 proton + Nicotinamide adenine dinucleotide - reduced + 2 hydrogenphosphate  (cytosol)
   MetaNetX MNXR69587

9. 3-Dimethylubiquinonol 3-methyltransferase (DMQMT), EC 2.1.1.64
   2-Octaprenyl-3-methyl-5-hydroxy-6-methoxy-1,4-benzoquinol + S-Adenosyl-L-methionine => S-Adenosyl-L-homocysteine + proton + Ubiquinol-8  (cytosol)
   MetaNetX MNXR1632

10. S-adenosylmethione:2-demthylmenaquinone methyltransferase (menaquinone 7), reversed (AMMQT7rev), EC 2.1.1.163
   S-Adenosyl-L-homocysteine + proton + Menaquinone 7 => 2-Demethylmenaquinone 7 + S-Adenosyl-L-methionine  (cytosol)
   MetaNetX MNXR81103

11. 1,4-dihydroxy-2-naphthoate polyprenyltransferase (DHNAOT7), EC 2.5.1.74
   2-Demethylmenaquinone 7 + Carbon dioxide + Nicotinamide adenine dinucleotide - reduced + Diphosphate => 1,4-Dihydroxy-2-naphthoate + all-trans-Heptaprenyl diphosphate + Nicotinamide adenine dinucleotide  (cytosol)
   MetaNetX MNXR79883

12. S-adenosylmethione:2-demthylmenaquinole methyltransferase (menaquinone 8) (AMMQLT8), EC 2.1.1.163
   2-Demethylmenaquinol 8 + S-Adenosyl-L-methionine => S-Adenosyl-L-homocysteine + proton + Menaquinol 8  (cytosol)
   MetaNetX MNXR710

13. S-adenosylmethione:2-demthylmenaquinone methyltransferase (menaquinone 8) (AMMQT8r)
   2-Demethylmenaquinone 8 + S-Adenosyl-L-methionine <=> S-Adenosyl-L-homocysteine + proton + Menaquinone 8  (cytosol)
   MetaNetX MNXR68360